Cardiolipin Biosynthesis CL(20:2(11Z,14Z)/20:4(5Z,8Z,11Z,14Z)/18:2(9Z,12Z)/18:4(6Z,9Z,12Z,15Z)) (PW251949)

Organism: Homo sapiens
Category: Metabolic

Description
Cardiolipin (CL) is an important component of the inner mitochondrial membrane where it constitutes about 20% of the total lipid composition. It is essential for the optimal function of numerous enzymes that are involved in mitochondrial energy metabolism (Wikipedia). Cardiolipin biosynthesis occurs mainly in the mitochondria, but there also exists an alternative synthesis route for CDP-diacylglycerol that takes place in the endoplasmic reticulum. This second route may supplement this pathway. All membrane-localized enzymes are coloured dark green in the image. First, dihydroxyacetone phosphate (or glycerone phosphate) from glycolysis is used by the cytosolic enzyme glycerol-3-phosphate dehydrogenase [NAD(+)] to synthesize sn-glycerol 3-phosphate. Second, the mitochondrial outer membrane enzyme glycerol-3-phosphate acyltransferase esterifies an acyl-group to the sn-1 position of sn-glycerol 3-phosphate to form 1-acyl-sn-glycerol 3-phosphate (lysophosphatidic acid or LPA). Third, the enzyme 1-acyl-sn-glycerol-3-phosphate acyltransferase converts LPA into phosphatidic acid (PA or 1,2-diacyl-sn-glycerol 3-phosphate) by esterifying an acyl-group to the sn-2 position of the glycerol backbone. PA is then transferred to the inner mitochondrial membrane to continue cardiolipin synthesis. Fourth, magnesium-dependent phosphatidate cytidylyltransferase catalyzes the conversion of PA into CDP-diacylglycerol. Fifth, CDP-diacylglycerol--glycerol-3-phosphate 3-phosphatidyltransferase synthesizes phosphatidylglycerophosphate (PGP). Sixth, phosphatidylglycerophosphatase and protein-tyrosine phosphatase dephosphorylates PGP to form phosphatidylglycerol (PG). Last, cardiolipin synthase catalyzes the synthesis of cardiolipin by transferring a phosphatidyl group from a second CDP-diacylglycerol to PG. It requires a divalent metal cation cofactor.

Reactions among these elements
1. Dihydroxyacetone phosphate + NADH => Glycerol 3-phosphate + NAD; enzyme: Glycerol-3-phosphate dehydrogenase [NAD(+)], cytoplasmic (GPD1)
2. Eicosadienoyl-CoA + Glycerol 3-phosphate => Coenzyme A + LysoPA(20:2(11Z,14Z)/0:0); enzyme: Glycerol-3-phosphate acyltransferase (GPAM)
3. LysoPA(20:2(11Z,14Z)/0:0) + Arachidonyl-CoA => Coenzyme A + PA(20:2(11Z,14Z)/20:4(5Z,8Z,11Z,14Z)); enzyme: 1-Acyl-sn-glycerol-3-phosphate acyltransferase epsilon

Proteins
Glycerol-3-phosphate dehydrogenase [NAD(+)], cytoplasmic (GPD1, P21695); 1-Acyl-sn-glycerol-3-phosphate acyltransferase epsilon (AGPAT5, Q9NUQ2); Phosphatidate cytidylyltransferase 2 (CDS2, O95674); CDP-diacylglycerol--glycerol-3-phosphate 3-phosphatidyltransferase, mitochondrial (PGS1, Q32NB8); Phosphatidylglycerophosphatase and protein-tyrosine phosphatase 1 (PTPMT1, Q8WUK0); Cardiolipin synthase (CRLS1, Q9UJA2); Glycerol-3-phosphate acyltransferase

Genes in the diagram
GPAM

Metabolites
Arachidonyl-CoA; Coenzyme A; Cytidine monophosphate; Cytidine triphosphate; Dihydroxyacetone phosphate; Eicosadienoyl-CoA; Glycerol 3-phosphate; Hydrogen Ion; LysoPA(20:2(11Z,14Z)/0:0); NAD; NADH; PA(20:2(11Z,14Z)/20:4(5Z,8Z,11Z,14Z)); PG(16:0/16:0); Phosphate; Pyrophosphate; Water

References
PMID 16678169, PMID 21173190, PMID 22409430, PMID 16460752